A KEGG organism pathway
Organism: Pseudomonas fluorescens Pf0-1 (Prokaryotes > Bacteria > other Gammaproteobacteria > Pseudomonas)
Genes are placed on KEGG's reference pathway by orthology. The organism may not use every step.

[Reaction sequence 1]
1) beta-D-Glucose 6-phosphate => D-Glucono-1,5-lactone 6-phosphate. beta-D-Glucose 6-phosphate + NADP+ <=> D-Glucono-1,5-lactone 6-phosphate + NADPH + H+ (R02736, EC 1.1.1.363, 1.1.1.49). Catalysed by glucose-6-phosphate 1-dehydrogenase: Pfl01_2587, zwf (Pfl01_4363). Alternatively: beta-D-Glucose 6-phosphate + NAD+ <=> D-Glucono-1,5-lactone 6-phosphate + NADH + H+ (R10907, EC 1.1.1.363). Catalysed by glucose-6-phosphate 1-dehydrogenase: Pfl01_2587, zwf.
2) D-Glucono-1,5-lactone 6-phosphate => 6-Phospho-D-gluconate. D-Glucono-1,5-lactone 6-phosphate + H2O <=> 6-Phospho-D-gluconate (R02035, EC 3.1.1.31). Catalysed by 6-phosphogluconolactonase: pgl (Pfl01_4362); 6-phosphogluconolactonase: Pfl01_3222.
3) 6-Phospho-D-gluconate => D-Ribulose 5-phosphate. 6-Phospho-D-gluconate + NADP+ <=> D-Ribulose 5-phosphate + CO2 + NADPH + H+ (R01528, EC 1.1.1.44). Catalysed by 6-phosphogluconate dehydrogenase: Pfl01_2586. Alternatively: 6-Phospho-D-gluconate + NAD+ <=> D-Ribulose 5-phosphate + CO2 + NADH + H+ (R10221, EC 1.1.1.343). Catalysed by 6-phosphogluconate dehydrogenase: Pfl01_2586.
4) D-Ribulose 5-phosphate <=> D-Xylulose 5-phosphate (R01529, EC 5.1.3.1). Catalysed by ribulose-phosphate 3-epimerase: rpe (Pfl01_5120).
5) From the product of step 3: D-Ribulose 5-phosphate <=> D-Ribose 5-phosphate. D-Ribose 5-phosphate <=> D-Ribulose 5-phosphate (R01056, EC 5.3.1.6). Catalysed by ribose 5-phosphate isomerase A: rpiA (Pfl01_5382).
6) D-Ribose 5-phosphate + D-Xylulose 5-phosphate <=> Sedoheptulose 7-phosphate + D-Glyceraldehyde 3-phosphate. Sedoheptulose 7-phosphate + D-Glyceraldehyde 3-phosphate <=> D-Ribose 5-phosphate + D-Xylulose 5-phosphate (R01641, EC 2.2.1.1). Catalysed by transketolase: tkt' (Pfl01_2718), tkt (Pfl01_2719), tktA (Pfl01_5267).
7) Sedoheptulose 7-phosphate + D-Glyceraldehyde 3-phosphate <=> D-Erythrose 4-phosphate + D-Fructose 6-phosphate (R08575, EC 2.2.1.2). Catalysed by transaldolase: talB (Pfl01_3847).
8) D-Erythrose 4-phosphate + D-Xylulose 5-phosphate <=> D-Fructose 6-phosphate + D-Glyceraldehyde 3-phosphate. D-Fructose 6-phosphate + D-Glyceraldehyde 3-phosphate <=> D-Erythrose 4-phosphate + D-Xylulose 5-phosphate (R01067, EC 2.2.1.1). Catalysed by transketolase: tkt', tkt, tktA.
9) D-Fructose 6-phosphate <=> alpha-D-Glucose 6-phosphate. alpha-D-Glucose 6-phosphate <=> D-Fructose 6-phosphate (R13199, EC 5.3.1.9). Catalysed by glucose-6-phosphate isomerase: pgi (Pfl01_4813).
10) alpha-D-Glucose 6-phosphate <=> beta-D-Glucose 6-phosphate (R02739, EC 5.3.1.9). Catalysed by glucose-6-phosphate isomerase: pgi.

[Reaction sequence 2]
1) beta-D-Glucose 6-phosphate => D-Glucono-1,5-lactone 6-phosphate. Reaction R02736 (Pfl01_2587, zwf), as in step 1 of reaction sequence 1.
2) D-Glucono-1,5-lactone 6-phosphate => 6-Phospho-D-gluconate. Reaction R02035 (pgl, Pfl01_3222), as in step 2 of reaction sequence 1.
3) 6-Phospho-D-gluconate => 2-Dehydro-3-deoxy-6-phospho-D-gluconate. 6-Phospho-D-gluconate <=> 2-Dehydro-3-deoxy-6-phospho-D-gluconate + H2O (R02036, EC 4.2.1.12). Catalysed by phosphogluconate dehydratase: edd (Pfl01_4375).
4) 2-Dehydro-3-deoxy-6-phospho-D-gluconate <=> D-Glyceraldehyde 3-phosphate + Pyruvate (R05605, EC 4.1.2.14). Catalysed by 2-dehydro-3-deoxyphosphogluconate aldolase / (4S)-4-hydroxy-2-oxoglutarate aldolase: eda (Pfl01_4361).

[Further reactions]
* D-Fructose 1,6-bisphosphate <=> D-Glyceraldehyde 3-phosphate. D-Fructose 1,6-bisphosphate <=> Glycerone phosphate + D-Glyceraldehyde 3-phosphate (R01068, EC 4.1.2.13). Catalysed by fructose-bisphosphate aldolase, class II: Pfl01_5259, fba (Pfl01_5262).
* D-Ribose 5-phosphate <=> 5-Phospho-alpha-D-ribose 1-diphosphate. ATP + D-Ribose 5-phosphate <=> AMP + 5-Phospho-alpha-D-ribose 1-diphosphate (R01049, EC 2.7.6.1). Catalysed by ribose-phosphate pyrophosphokinase: prs (Pfl01_4753).
* 2-Dehydro-3-deoxy-D-gluconate => 2-Dehydro-3-deoxy-6-phospho-D-gluconate. ATP + 2-Dehydro-3-deoxy-D-gluconate <=> ADP + 2-Dehydro-3-deoxy-6-phospho-D-gluconate (R01541, EC 2.7.1.45). Catalysed by 2-dehydro-3-deoxygluconokinase: kdgK (Pfl01_3085).
* 6-Phospho-D-gluconate => 6-Phospho-2-dehydro-D-gluconate. 6-Phospho-D-gluconate + NAD+ <=> 6-Phospho-2-dehydro-D-gluconate + NADH + H+ (R02032, EC 1.1.1.43). Catalysed by phosphogluconate 2-dehydrogenase: yiaE (Pfl01_2904).
* 6-Phospho-D-gluconate => 6-Phospho-2-dehydro-D-gluconate. 6-Phospho-D-gluconate + NADP+ <=> 6-Phospho-2-dehydro-D-gluconate + NADPH + H+ (R02034, EC 1.1.1.43). Catalysed by phosphogluconate 2-dehydrogenase: yiaE.
* D-Glyceraldehyde 3-phosphate => 3-Phospho-D-glycerate. D-Glyceraldehyde 3-phosphate + NADP+ + H2O <=> 3-Phospho-D-glycerate + NADPH + H+ (R01058, EC 1.2.1.9). Catalysed by glyceraldehyde-3-phosphate dehydrogenase (NADP+): Pfl01_2492.
* D-Fructose 1,6-bisphosphate => D-Fructose 6-phosphate. D-Fructose 1,6-bisphosphate + H2O <=> D-Fructose 6-phosphate + Orthophosphate (R00762, EC 3.1.3.11). Catalysed by fructose-1,6-bisphosphatase I: Pfl01_0352.
* alpha-D-Glucose 6-phosphate <=> beta-D-Fructose 6-phosphate (R02740, EC 5.3.1.9). Catalysed by glucose-6-phosphate isomerase: pgi.
* D-Gluconic acid => 6-Phospho-D-gluconate. ATP + D-Gluconic acid <=> ADP + 6-Phospho-D-gluconate (R01737, EC 2.7.1.12). Catalysed by gluconokinase: idnK (Pfl01_4336).
* D-Gluconic acid <=> 2-Keto-D-gluconic acid. D-Gluconic acid + NADP+ <=> 2-Keto-D-gluconic acid + NADPH + H+ (R01739, EC 1.1.1.215). Catalysed by glyoxylate/hydroxypyruvate/2-ketogluconate reductase: Pfl01_0936, Pfl01_2771.
* 2-Keto-D-gluconic acid => 6-Phospho-2-dehydro-D-gluconate. ATP + 2-Keto-D-gluconic acid <=> ADP + 6-Phospho-2-dehydro-D-gluconate (R02658, EC 2.7.1.13). Catalysed by dehydrogluconokinase: Pfl01_2902.
* D-Gluconic acid => 2-Keto-D-gluconic acid. D-Gluconic acid + FAD <=> 2-Keto-D-gluconic acid + FADH2 (R01741, EC 1.1.99.3). Catalysed by gluconate 2-dehydrogenase alpha chain: Pfl01_0085; gluconate 2-dehydrogenase gamma chain: Pfl01_0086.
* D-Glycerate => 2-Phospho-D-glycerate. D-Glycerate + ATP <=> 2-Phospho-D-glycerate + ADP (R08572, EC 2.7.1.165). Catalysed by glycerate 2-kinase: Pfl01_1595.
* D-Glucose => D-Glucono-1,5-lactone. D-Glucose + Quinone <=> D-Glucono-1,5-lactone + Hydroquinone (R00305, EC 1.1.5.9). Catalysed by glucose dehydrogenase: Pfl01_4263.
* D-Glucono-1,5-lactone => D-Gluconic acid. D-Glucono-1,5-lactone + H2O <=> D-Gluconic acid (R01519, EC 3.1.1.17). Catalysed by gluconolactonase: Pfl01_2803.
* D-Ribose <=> D-Ribose 5-phosphate. ATP + D-Ribose <=> ADP + D-Ribose 5-phosphate (R01051, EC 2.7.1.15). Catalysed by ribokinase: Pfl01_1923.
* alpha-D-Ribose 1-phosphate <=> D-Ribose 5-phosphate (R01057, EC 5.4.2.2). Catalysed by phosphoglucomutase: Pfl01_2670; phosphomannomutase / phosphoglucomutase: pgm (Pfl01_5542).
* beta-D-Glucose <=> D-Glucono-1,5-lactone. beta-D-Glucose + NAD+ <=> D-Glucono-1,5-lactone + NADH + H+ (R01520, EC 1.1.1.47). Catalysed by glucose 1-dehydrogenase: Pfl01_1840.
* beta-D-Glucose <=> D-Glucono-1,5-lactone. beta-D-Glucose + NADP+ <=> D-Glucono-1,5-lactone + NADPH + H+ (R01521, EC 1.1.1.47). Catalysed by glucose 1-dehydrogenase: Pfl01_1840.
* 2-Amino-2-deoxy-D-gluconate => 2-Dehydro-3-deoxy-D-gluconate. 2-Amino-2-deoxy-D-gluconate <=> 2-Dehydro-3-deoxy-D-gluconate + Ammonia (R01544, EC 4.3.1.9). Catalysed by glucosaminate ammonia-lyase: Pfl01_0887.
* Deoxyribose <=> 2-Deoxy-D-ribose 5-phosphate. 2-Deoxy-D-ribose 5-phosphate + ADP <=> Deoxyribose + ATP (R02750, EC 2.7.1.15). Catalysed by ribokinase: Pfl01_1923.
* D-Glucose => D-Glucono-1,5-lactone. D-Glucose + Ubiquinone <=> D-Glucono-1,5-lactone + Ubiquinol (R06620, EC 1.1.5.2). Catalysed by quinoprotein glucose dehydrogenase: gcd (Pfl01_4577).
* D-Ribose 1,5-bisphosphate => 5-Phospho-alpha-D-ribose 1-diphosphate. D-Ribose 1,5-bisphosphate + ATP <=> 5-Phospho-alpha-D-ribose 1-diphosphate + ADP (R06836, EC 2.7.4.23). Catalysed by ribose 1,5-bisphosphokinase: phnN (Pfl01_4269).

[Compounds on the reference map, across all species]
Pyruvate; D-Glucose; D-Fructose 6-phosphate; D-Ribose 5-phosphate; D-Glyceraldehyde 3-phosphate; 5-Phospho-alpha-D-ribose 1-diphosphate; D-Ribose; 3-Phospho-D-glycerate; D-Glucono-1,5-lactone; D-Ribulose 5-phosphate; 2-Dehydro-3-deoxy-D-gluconate; beta-D-Glucose; D-Xylulose 5-phosphate; D-Gluconic acid; D-Glycerate; D-Erythrose 4-phosphate; 6-Phospho-D-gluconate; D-Fructose 1,6-bisphosphate; D-Glyceraldehyde; alpha-D-Ribose 1-phosphate; 2-Phospho-D-glycerate; alpha-D-Glucose 6-phosphate; 2-Deoxy-D-ribose 1-phosphate; 2-Deoxy-D-ribose 5-phosphate; D-Ribose 1,5-bisphosphate; beta-D-Glucose 6-phosphate; D-Ribulose 1,5-bisphosphate; 6-Phospho-2-dehydro-D-gluconate; D-Glucono-1,5-lactone 6-phosphate; Deoxyribose; Sedoheptulose; 2-Amino-2-deoxy-D-gluconate; 2-Dehydro-3-deoxy-6-phospho-D-gluconate; Sedoheptulose 7-phosphate; D-arabino-Hex-3-ulose 6-phosphate; 2-Keto-D-gluconic acid; D-Glucosaminate-6-phosphate

The pathway described above: Pentose phosphate pathway - Pseudomonas fluorescens Pf0-1
KEGG pathway pfo00030
Class: Metabolism > Carbohydrate metabolism

The pentose phosphate pathway is a process of glucose turnover that produces NADPH as reducing equivalents and pentoses as essential parts of nucleotides. There are two different phases in the pathway. One is irreversible oxidative phase in which glucose-6P is converted to ribulose-5P by oxidative decarboxylation, and NADPH is generated. The other is reversible non-oxidative phase in which phosphorylated sugars are interconverted to generate xylulose-5P, ribulose-5P, and ribose-5P. Phosphoribosyl pyrophosphate (PRPP) formed from ribose-5P is an activated compound used in the biosynthesis of histidine and purine/pyrimidine nucleotides. This pathway map also shows the Entner-Doudoroff pathway where 6-P-gluconate is dehydrated and then cleaved into pyruvate and glyceraldehyde-3P.

[Modules complete in this genome]
* Pentose phosphate pathway (Pentose phosphate cycle) (M00004)
* PRPP biosynthesis, ribose-5P => PRPP (M00005)
* Pentose phosphate pathway, oxidative phase, glucose-6P => ribulose-5P (M00006)
* Pentose phosphate pathway, non-oxidative phase, fructose-6P => ribose-5P (M00007)
* Entner-Doudoroff pathway, glucose-6P => glyceraldehyde-3P + pyruvate (M00008)

[Related pathways]
* Glycolysis / Gluconeogenesis; Pentose and glucuronate interconversions; Galactose metabolism; Purine metabolism; Pyrimidine metabolism; Histidine metabolism; Glyoxylate and dicarboxylate metabolism; Vitamin B6 metabolism
